# Glyoxylate and dicarboxylate metabolism - Helicobacter pylori Puno135
KEGG pathway heu00630
Organism: Helicobacter pylori Puno135 (Prokaryotes > Bacteria > Campylobacterota > Helicobacter)
Genes are placed on KEGG's reference pathway by orthology. The organism may not use every step.
Class: Metabolism > Carbohydrate metabolism

## Reactions
  Acetyl-CoA => Acetoacetyl-CoA. 2 Acetyl-CoA <=> CoA + Acetoacetyl-CoA (R00238, EC 2.3.1.9). Catalysed by acetyl-CoA C-acetyltransferase: HPPN135_03400.
  Glycolate + Oxygen <=> Glyoxylate + Hydrogen peroxide (R00475, EC 1.1.3.15). Catalysed by glycolate dehydrogenase FAD-linked subunit: HPPN135_02490.
  Hydrogen peroxide => Oxygen. 2 Hydrogen peroxide <=> Oxygen + 2 H2O (R00009, EC 1.11.1.6). Catalysed by catalase: HPPN135_02375, HPPN135_04325.
  Glycine => L-Serine. 5,10-Methylenetetrahydrofolate + Glycine + H2O <=> Tetrahydrofolate + L-Serine (R00945, EC 2.1.2.1). Catalysed by glycine hydroxymethyltransferase: HPPN135_00920.
  Acetyl-CoA + Oxaloacetate <=> Citrate. Citrate + CoA <=> Acetyl-CoA + H2O + Oxaloacetate (R00351, EC 2.3.3.1). Catalysed by citrate synthase: gltA (HPPN135_00125).
  Citrate <=> cis-Aconitate. Citrate <=> cis-Aconitate + H2O (R01325, EC 4.2.1.3). Catalysed by aconitate hydratase 2 / 2-methylisocitrate dehydratase: HPPN135_03840.
  cis-Aconitate <=> Isocitrate. Isocitrate <=> cis-Aconitate + H2O (R01900, EC 4.2.1.3). Catalysed by aconitate hydratase 2 / 2-methylisocitrate dehydratase: HPPN135_03840.
  Glycolate => Glyoxylate. Glycolate + Acceptor <=> Glyoxylate + Reduced acceptor (R00476, EC 1.1.99.14). Catalysed by glycolate dehydrogenase FAD-linked subunit: HPPN135_02490.
  L-Glutamate => L-Glutamine. ATP + L-Glutamate + Ammonia <=> ADP + Orthophosphate + L-Glutamine (R00253, EC 6.3.1.2). Catalysed by glutamine synthetase: HPPN135_02505.
  Acetate => Acetyl-CoA. ATP + Acetate + CoA <=> AMP + Diphosphate + Acetyl-CoA (R00235, EC 6.2.1.1). Catalysed by acetyl-CoA synthetase: HPPN135_02055.
  4-Hydroxy-2-oxoglutarate <=> Pyruvate + Glyoxylate (R00470, EC 4.1.3.42). Catalysed by 2-dehydro-3-deoxyphosphogluconate aldolase / (4S)-4-hydroxy-2-oxoglutarate aldolase: HPPN135_05610.
  N-Formylderivatives => Formate. Formamide + H2O <=> Formate + Ammonia (R00524, EC 3.5.1.49). Catalysed by formamidase: amiF (HPPN135_06350).
  N-Formylderivatives => Formate. 10-Formyltetrahydrofolate + H2O <=> Formate + Tetrahydrofolate (R00944, EC 3.5.1.10). Catalysed by formyltetrahydrofolate deformylase: HPPN135_07245.
